One subsystem of Path2Models BMID000000142275, a genome-scale metabolic model of Pyrococcus furiosus COM1: 14 reactions and 9 genes.
The model assigns no subsystems; reactions are grouped by the KEGG pathway of their KEGG reaction, so a group may be only a fragment of its pathway. Arrows are two-way because the pipeline did not curate directions.

reaction | equation | compartment | EC | gene rule | PMID
Maleate cis-trans-isomerase | fumarate(2-) <-> maleate(2-) | intracellular | 5.2.1.1 | PFC_RS05780 [PFC_05935] | -
L-aspartate:oxygen oxidoreductase | H(+) + hydrogen peroxide + Iminoaspartate <-> dioxygen + L-aspartate(1-) | intracellular | 1.4.3.16 | PFC_RS08590 [PFC_08700] | -
L-aspartate:NADP+ oxidoreductase (deaminating) | H(+) + H(+) + Iminoaspartate + NADPH <-> L-aspartate(1-) + NADP(+) | intracellular | 1.4.1.21 | PFC_RS08590 [PFC_08700] | -
L-aspartate:NAD+ oxidoreductase (deaminating) | H(+) + H(+) + NADH(2-) + Iminoaspartate <-> L-aspartate(1-) + NAD(+) | intracellular | 1.4.1.21 | PFC_RS08590 [PFC_08700] | -
deamido-NAD+:ammonia ligase (AMP-forming) | H(+) + diphosphate(3-) + AMP + NAD(+) <-> NH4(+) + ATP + deamido-NAD(2-) | intracellular | 6.3.1.5, 6.3.5.1 | PFC_RS07615 [PFC_07715] | -
ATP:nicotinamide-nucleotide adenylyltransferase | H(+) + nicotinate beta-D-ribonucleotide + ATP <-> diphosphate(3-) + deamido-NAD(2-) | intracellular | 2.7.7.1, 2.7.7.18 | PFC_RS01415 [PFC_01405] | -
Deamido-NAD+:L-glutamine amido-ligase (AMP-forming) | H2O + ATP + deamido-NAD(2-) + L-glutamine zwitterion <-> H(+) + diphosphate(3-) + AMP + NAD(+) + L-glutamate | intracellular | 6.3.1.5, 6.3.5.1 | PFC_RS07615 [PFC_07715] | -
ATP:nicotinamide-nucleotide adenylyltransferase | H(+) + ATP + beta-nicotinamide D-ribonucleotide <-> diphosphate(3-) + NAD(+) | intracellular | 2.7.7.1, 2.7.7.18 | PFC_RS01415 [PFC_01405] | -
ATP:NAD+ 2'-phosphotransferase | H(+) + NADP(+) + ADP <-> ATP + NAD(+) | intracellular | 2.7.1.23 | PFC_RS04610 [PFC_04740] | -
NADPH:NAD+ oxidoreductase | NADPH + NAD(+) <-> NADH(2-) + NADP(+) | intracellular | 1.6.1.1, 1.6.1.2 | PFC_RS04610 [PFC_04740] | -
Nicotinate-nucleotide:pyrophosphate phosphoribosyltransferase (carboxylating) | 2 H(+) + 5-phosphoribosyl diphosphate + quinolinate(2-) <-> diphosphate(3-) + CO(2) + nicotinate beta-D-ribonucleotide | intracellular | 2.4.2.19 | nadC [PFC_08690] | -
Nicotinate D-ribonucleotide:diphosphate phosphoribosyltransferase | H(+) + nicotinate + 5-phosphoribosyl diphosphate <-> diphosphate(3-) + nicotinate beta-D-ribonucleotide | intracellular | 2.4.2.11 | PFC_RS08950 [PFC_09065] | -
Nicotinamide amidohydrolase | H2O + nicotinamide <-> NH4(+) + nicotinate | intracellular | 3.5.1.19 | PFC_RS04620 [PFC_04750] | -
glycerone phosphate:iminosuccinate alkyltransferase (cyclizing) | Iminoaspartate + glycerone phosphate <-> 2 H2O + quinolinate(2-) + phosphate | intracellular | 2.5.1.72 | nadA [PFC_08695] | -

Genes: PFC_RS05780, PFC_RS08590, nadA, nadC, PFC_RS01415, PFC_RS07615, PFC_RS08950, PFC_RS04620, PFC_RS04610

Subsystem: Nicotinate and nicotinamide metabolism